Reactions with no subsystem in Komagataella phaffii GS115 (part 114 of 129)
Subsystem of modelPP_EST (edkerk/pcSecYeastSpecies), a genome-scale metabolic model of Komagataella phaffii GS115. It holds 18090 reactions and 849 genes.

reaction | equation | compartment | EC | gene rule | PMID
PAS_chr3_0197_ERAD3A_sec_Mns1p_complex: PAS_chr3_0197_M9_ER demanosylation_s_ERAD3A_sec_Mns1p_complex | H2O + PAS_chr3_0197_M9_misf_G1 → D-Mannose + PAS_chr3_0197_M9_misf_G2 | endoplasmic reticulum | - | - | -
PAS_chr3_0197_ERAD4A_sec_Mnl1p_Pdi1p_complex: PAS_chr3_0197_M9_ERNG_FL_NG_Htm1p_Pdi1P complex ER demanosylation | H2O + PAS_chr3_0197_M9_misf_G2 → D-Mannose + PAS_chr3_0197_M9_misf_G3 | endoplasmic reticulum | - | - | -
PAS_chr3_0197_ERAD5B: PAS chr3 0197 M9 GPImisfoldII | PAS_chr3_0197_M9_misf_G3 → PAS_chr3_0197_M9_misf_G4 | endoplasmic reticulum | - | - | -
PAS_chr3_0197_ERADM_sec_Ubc6p_Ubc7p_Hrd1p_Hrd3p_Der1p_complex: PAS chr3 0197 M9 sec Ubc6p Ubc7p Hrd1p Hrd3p Der1p complex | PAS_chr3_0197_M9_misf_G4 → PAS_chr3_0197_M9_misf_G5 | endoplasmic reticulum | - | - | -
PAS_chr3_0197_ERADM2_sec_Ubc6p_Ubc7p_Doa10p_complex: PAS chr3 0197 M9 ERADM2 sec Ubc6p Ubc7p Doa10p complex | PAS_chr3_0197_M9_misf_G4 → PAS_chr3_0197_M9_misf_G5 | endoplasmic reticulum | - | - | -
PAS_chr3_0197_cycle_accumulation: PAS chr3 0197 M9 cycle accumulation | PAS_chr3_0197_M9_misf → PAS_chr3_0197_M9_misf2 | endoplasmic reticulum | - | - | -
PAS_chr3_0197_cycle_accumulation_sec_acc_Kar2p_complex: PAS chr3 0197 M9 cycle accumulation sec acc kar2p complex | 80 ATP + 80 H2O + PAS_chr3_0197_M9_misf2 → 80 ADP + 80 Phosphate + 80 H+ + PAS_chr3_0197_M9_misfolding_acc | endoplasmic reticulum | - | - | -
PAS_chr3_0280_folding_c: PAS_chr3_0280 folding into c | PAS_chr3_0280_peptide → PAS_chr3_0280_folding | cytoplasm | - | - | -
PAS_chr3_0280_misfold_c: PAS_chr3_0280 Misfolding | PAS_chr3_0280_folding → PAS_chr3_0280_misfolding | cytoplasm | - | - | -
PAS_chr3_0280_degradation_misfolding_c: PAS_chr3_0280 Misfolding | PAS_chr3_0280_misfolding → PAS_chr3_0280_subunit | cytoplasm | - | - | -
r_PAS_chr3_0280_subunit_degradation | 434 H2O + 434 ATP + PAS_chr3_0280_subunit → 434 H+ + 434 Phosphate + 14 L-Glutamine + 20 L-Glutamate + 434 ADP + 4 L-Methionine + 31 L-Serine + 18 L-Alanine + 25 L-Aspartate + 16 Glycine + 27 L-Asparagine + 12 L-Arginine + 14 L-Phenylalanine + 23 L-Lysine + 18 L-Tyrosine + 16 L-Threonine + L-Cysteine + 44 L-Leucine + 6 L-Histidine + 13 L-Valine + 8 L-Proline + 25 L-Isoleucine | cytoplasm | - | - | -
PAS_chr3_0338_Post_translation_PSTA_sec_RAC_complex | PAS_chr3_0338_peptide → PAS_chr3_0338_translocate_1 | cytoplasm | - | - | -
PAS_chr3_0338_Post_translation_PSTA_sec_Ssa1_Ydj1_Snl1_complex | H2O + ATP + PAS_chr3_0338_translocate_1 → H+ + Phosphate + ADP + PAS_chr3_0338_translocate_2 | cytoplasm | - | - | -
PAS_chr3_0338_Post_translation_PSTA_sec_SEC61SEC63C_complex | PAS_chr3_0338_translocate_2 → PAS_chr3_0338_translocate_3 | cytoplasm | - | - | -
PAS_chr3_0343_Post_translation_PSTA_sec_RAC_complex | PAS_chr3_0343_peptide → PAS_chr3_0343_translocate_1 | cytoplasm | - | - | -
PAS_chr3_0343_Post_translation_PSTA_sec_Ssa1_Ydj1_Snl1_complex | H2O + ATP + PAS_chr3_0343_translocate_1 → H+ + Phosphate + ADP + PAS_chr3_0343_translocate_2 | cytoplasm | - | - | -
PAS_chr3_0343_Post_translation_PSTA_sec_SEC61SEC63C_complex | PAS_chr3_0343_translocate_2 → PAS_chr3_0343_translocate_3 | cytoplasm | - | - | -
PAS_chr3_0370_Post_translation_PSTA_sec_RAC_complex | PAS_chr3_0370_peptide → PAS_chr3_0370_translocate_1 | cytoplasm | - | - | -
PAS_chr3_0370_Post_translation_PSTA_sec_Ssa1_Ydj1_Snl1_complex | H2O + ATP + PAS_chr3_0370_translocate_1 → H+ + Phosphate + ADP + PAS_chr3_0370_translocate_2 | cytoplasm | - | - | -
PAS_chr3_0370_Post_translation_PSTA_sec_SEC61SEC63C_complex | PAS_chr3_0370_translocate_2 → PAS_chr3_0370_translocate_3 | cytoplasm | - | - | -
PAS_chr3_0370_ERNG_NG_sec_OSTC_complex: PAS_chr3_0370_ERNG_NG_OSTC_complex ER N-glycosylation | (Glc)3(GlcNAc)2(Man)9(PP-Dol)1 + PAS_chr3_0370 → Dolichyl phosphate + PAS_chr3_0370_G3M9 | endoplasmic reticulum | - | - | -
PAS_chr3_0370_ERNG_FLI_NG_sec_Cwh41p_complex: PAS_chr3_0370_ERNG_FLI_NG_Cwh41p_complex ER Glycan trimming I | H2O + PAS_chr3_0370_G3M9 → D-Glucose + PAS_chr3_0370_G2M9 | endoplasmic reticulum | - | - | -
PAS_chr3_0370_ERNG_FLII_NG_sec_Rot2p_complex: PAS_chr3_0370_ERNG_FLII_NG_Rot2p_complex ER Glycan trimming II | H2O + PAS_chr3_0370_G2M9 → D-Glucose + PAS_chr3_0370_G1M9 | endoplasmic reticulum | - | - | -
PAS_chr3_0370_ERNG_FLIII_NG_sec_Rot2p_complex: PAS_chr3_0370_ERNG_FLIII_NG_Rot2p_complex ER Glycan trimming III | H2O + PAS_chr3_0370_G1M9 → D-Glucose + PAS_chr3_0370_M9 | endoplasmic reticulum | - | - | -
PAS_chr3_0370_ERNG_FLIV_NG_sec_Mns1p_complex: PAS_chr3_0370_ERNG_FLIV_NG_Mns1p_complex ER demanosylation I | H2O + PAS_chr3_0370_M9 → D-Mannose + PAS_chr3_0370_M8 | endoplasmic reticulum | - | - | -
PAS_chr3_0370_COPII_TransM_ERGL1B_sec_Sec12p_Sar1p_Sec23p_Sec24p_Bet1p_Bos1p_complex: PAS_chr3_0370_M8_COPII_TransM_ERGL1B_sec_Sec12p_Sar1p_Sec23p_Sec24p_Bet1p_Bos1p_complex Pre budding complex forming for soluble proteins | H2O + GTP + PAS_chr3_0370_M8 → Phosphate + H+ + GDP + PAS_chr3_0370_M8_COP_coated | endoplasmic reticulum | - | - | -
PAS_chr3_0370_COPII_TransM_ERGL1B_sec_Sec12p_Sar1p_Shl23p_Lst1p_Bet1p_Bos1p_complex: PAS_chr3_0370_M8_COPII_TransM_ERGL1B_sec_Sec12p_Sar1p_Shl23p_Lst1p_Bet1p_Bos1p_complex Pre budding complex forming for soluble proteins | H2O + GTP + PAS_chr3_0370_M8 → Phosphate + H+ + GDP + PAS_chr3_0370_M8_COP_coated | endoplasmic reticulum | - | - | -
PAS_chr3_0370_misfold_ERAD_sec_Kar2p_complex: PAS chr3 0370 M9 ERAD misfold sec Kar2p complex | 16 ATP + 16 H2O + PAS_chr3_0370_M9 → 16 ADP + 16 Phosphate + 16 H+ + PAS_chr3_0370_M9_misf | endoplasmic reticulum | - | - | -
PAS_chr3_0370_ERAD2B: PAS chr3 0370 M9 ERAD2B | PAS_chr3_0370_M9_misf → PAS_chr3_0370_M9_misf_G1 | endoplasmic reticulum | - | - | -
PAS_chr3_0370_ERAD3A_sec_Mns1p_complex: PAS_chr3_0370_M9_ER demanosylation_s_ERAD3A_sec_Mns1p_complex | H2O + PAS_chr3_0370_M9_misf_G1 → D-Mannose + PAS_chr3_0370_M9_misf_G2 | endoplasmic reticulum | - | - | -
PAS_chr3_0370_ERAD4A_sec_Mnl1p_Pdi1p_complex: PAS_chr3_0370_M9_ERNG_FL_NG_Htm1p_Pdi1P complex ER demanosylation | H2O + PAS_chr3_0370_M9_misf_G2 → D-Mannose + PAS_chr3_0370_M9_misf_G3 | endoplasmic reticulum | - | - | -
PAS_chr3_0370_ERAD5B: PAS chr3 0370 M9 GPImisfoldII | PAS_chr3_0370_M9_misf_G3 → PAS_chr3_0370_M9_misf_G4 | endoplasmic reticulum | - | - | -
PAS_chr3_0370_ERADL_sec_Ubc6p_Ubc7p_Yos9p_Hrd1p_Hrd3p_Der1p_Usa1p_complex: PAS_chr3_0370_M9_Survaliancecplx formation of misfoled protein_Yos9p_Hrd3p_Hrd1p_Usa1p_Der1p | PAS_chr3_0370_M9_misf_G4 → PAS_chr3_0370_M9_misf_G5 | endoplasmic reticulum | - | - | -
PAS_chr3_0370_cycle_accumulation: PAS chr3 0370 M9 cycle accumulation | PAS_chr3_0370_M9_misf → PAS_chr3_0370_M9_misf2 | endoplasmic reticulum | - | - | -
PAS_chr3_0370_cycle_accumulation_sec_acc_Kar2p_complex: PAS chr3 0370 M9 cycle accumulation sec acc kar2p complex | 160 ATP + 160 H2O + PAS_chr3_0370_M9_misf2 → 160 ADP + 160 Phosphate + 160 H+ + PAS_chr3_0370_M9_misfolding_acc | endoplasmic reticulum | - | - | -
PAS_chr3_0475_Post_translation_PSTA_sec_RAC_complex | PAS_chr3_0475_peptide → PAS_chr3_0475_translocate_1 | cytoplasm | - | - | -
PAS_chr3_0475_Post_translation_PSTA_sec_Ssa1_Ydj1_Snl1_complex | H2O + ATP + PAS_chr3_0475_translocate_1 → H+ + Phosphate + ADP + PAS_chr3_0475_translocate_2 | cytoplasm | - | - | -
PAS_chr3_0475_Post_translation_PSTA_sec_SEC61SEC63C_complex | PAS_chr3_0475_translocate_2 → PAS_chr3_0475_translocate_3 | cytoplasm | - | - | -
PAS_chr3_0475_ERNG_NG_sec_OSTC_complex: PAS_chr3_0475_ERNG_NG_OSTC_complex ER N-glycosylation | (Glc)3(GlcNAc)2(Man)9(PP-Dol)1 + PAS_chr3_0475 → Dolichyl phosphate + PAS_chr3_0475_G3M9 | endoplasmic reticulum | - | - | -
PAS_chr3_0475_ERNG_FLI_NG_sec_Cwh41p_complex: PAS_chr3_0475_ERNG_FLI_NG_Cwh41p_complex ER Glycan trimming I | H2O + PAS_chr3_0475_G3M9 → D-Glucose + PAS_chr3_0475_G2M9 | endoplasmic reticulum | - | - | -
PAS_chr3_0475_ERNG_FLII_NG_sec_Rot2p_complex: PAS_chr3_0475_ERNG_FLII_NG_Rot2p_complex ER Glycan trimming II | H2O + PAS_chr3_0475_G2M9 → D-Glucose + PAS_chr3_0475_G1M9 | endoplasmic reticulum | - | - | -
PAS_chr3_0475_ERNG_FLIII_NG_sec_Rot2p_complex: PAS_chr3_0475_ERNG_FLIII_NG_Rot2p_complex ER Glycan trimming III | H2O + PAS_chr3_0475_G1M9 → D-Glucose + PAS_chr3_0475_M9 | endoplasmic reticulum | - | - | -
PAS_chr3_0475_ERNG_FLIV_NG_sec_Mns1p_complex: PAS_chr3_0475_ERNG_FLIV_NG_Mns1p_complex ER demanosylation I | H2O + PAS_chr3_0475_M9 → D-Mannose + PAS_chr3_0475_M8 | endoplasmic reticulum | - | - | -
PAS_chr3_0475_COPII_TransM_ERGL1B_sec_Sec12p_Sar1p_Sec23p_Sec24p_Bet1p_Bos1p_complex: PAS_chr3_0475_M8_COPII_TransM_ERGL1B_sec_Sec12p_Sar1p_Sec23p_Sec24p_Bet1p_Bos1p_complex Pre budding complex forming for soluble proteins | H2O + GTP + PAS_chr3_0475_M8 → Phosphate + H+ + GDP + PAS_chr3_0475_M8_COP_coated | endoplasmic reticulum | - | - | -
PAS_chr3_0475_COPII_TransM_ERGL1B_sec_Sec12p_Sar1p_Shl23p_Lst1p_Bet1p_Bos1p_complex: PAS_chr3_0475_M8_COPII_TransM_ERGL1B_sec_Sec12p_Sar1p_Shl23p_Lst1p_Bet1p_Bos1p_complex Pre budding complex forming for soluble proteins | H2O + GTP + PAS_chr3_0475_M8 → Phosphate + H+ + GDP + PAS_chr3_0475_M8_COP_coated | endoplasmic reticulum | - | - | -
PAS_chr3_0475_misfold_ERAD_sec_Kar2p_complex: PAS chr3 0475 M9 ERAD misfold sec Kar2p complex | 12 ATP + 12 H2O + PAS_chr3_0475_M9 → 12 ADP + 12 Phosphate + 12 H+ + PAS_chr3_0475_M9_misf | endoplasmic reticulum | - | - | -
PAS_chr3_0475_ERAD2B: PAS chr3 0475 M9 ERAD2B | PAS_chr3_0475_M9_misf → PAS_chr3_0475_M9_misf_G1 | endoplasmic reticulum | - | - | -
PAS_chr3_0475_ERAD3A_sec_Mns1p_complex: PAS_chr3_0475_M9_ER demanosylation_s_ERAD3A_sec_Mns1p_complex | H2O + PAS_chr3_0475_M9_misf_G1 → D-Mannose + PAS_chr3_0475_M9_misf_G2 | endoplasmic reticulum | - | - | -
PAS_chr3_0475_ERAD4A_sec_Mnl1p_Pdi1p_complex: PAS_chr3_0475_M9_ERNG_FL_NG_Htm1p_Pdi1P complex ER demanosylation | H2O + PAS_chr3_0475_M9_misf_G2 → D-Mannose + PAS_chr3_0475_M9_misf_G3 | endoplasmic reticulum | - | - | -
PAS_chr3_0475_ERAD5B: PAS chr3 0475 M9 GPImisfoldII | PAS_chr3_0475_M9_misf_G3 → PAS_chr3_0475_M9_misf_G4 | endoplasmic reticulum | - | - | -
PAS_chr3_0475_ERADM_sec_Ubc6p_Ubc7p_Hrd1p_Hrd3p_Der1p_complex: PAS chr3 0475 M9 sec Ubc6p Ubc7p Hrd1p Hrd3p Der1p complex | PAS_chr3_0475_M9_misf_G4 → PAS_chr3_0475_M9_misf_G5 | endoplasmic reticulum | - | - | -
PAS_chr3_0475_ERADM2_sec_Ubc6p_Ubc7p_Doa10p_complex: PAS chr3 0475 M9 ERADM2 sec Ubc6p Ubc7p Doa10p complex | PAS_chr3_0475_M9_misf_G4 → PAS_chr3_0475_M9_misf_G5 | endoplasmic reticulum | - | - | -
PAS_chr3_0475_cycle_accumulation: PAS chr3 0475 M9 cycle accumulation | PAS_chr3_0475_M9_misf → PAS_chr3_0475_M9_misf2 | endoplasmic reticulum | - | - | -
PAS_chr3_0475_cycle_accumulation_sec_acc_Kar2p_complex: PAS chr3 0475 M9 cycle accumulation sec acc kar2p complex | 120 ATP + 120 H2O + PAS_chr3_0475_M9_misf2 → 120 ADP + 120 Phosphate + 120 H+ + PAS_chr3_0475_M9_misfolding_acc | endoplasmic reticulum | - | - | -
PAS_chr3_0483_Post_translation_PSTA_sec_RAC_complex | PAS_chr3_0483_peptide → PAS_chr3_0483_translocate_1 | cytoplasm | - | - | -
PAS_chr3_0483_Post_translation_PSTA_sec_Ssa1_Ydj1_Snl1_complex | H2O + ATP + PAS_chr3_0483_translocate_1 → H+ + Phosphate + ADP + PAS_chr3_0483_translocate_2 | cytoplasm | - | - | -
PAS_chr3_0483_Post_translation_PSTA_sec_SEC61SEC63C_complex | PAS_chr3_0483_translocate_2 → PAS_chr3_0483_translocate_3 | cytoplasm | - | - | -
PAS_chr3_0483_ERNG_NG_sec_OSTC_complex: PAS_chr3_0483_ERNG_NG_OSTC_complex ER N-glycosylation | (Glc)3(GlcNAc)2(Man)9(PP-Dol)1 + PAS_chr3_0483 → Dolichyl phosphate + PAS_chr3_0483_G3M9 | endoplasmic reticulum | - | - | -
PAS_chr3_0483_ERNG_FLI_NG_sec_Cwh41p_complex: PAS_chr3_0483_ERNG_FLI_NG_Cwh41p_complex ER Glycan trimming I | H2O + PAS_chr3_0483_G3M9 → D-Glucose + PAS_chr3_0483_G2M9 | endoplasmic reticulum | - | - | -
PAS_chr3_0483_ERNG_FLII_NG_sec_Rot2p_complex: PAS_chr3_0483_ERNG_FLII_NG_Rot2p_complex ER Glycan trimming II | H2O + PAS_chr3_0483_G2M9 → D-Glucose + PAS_chr3_0483_G1M9 | endoplasmic reticulum | - | - | -
PAS_chr3_0483_ERNG_FLIII_NG_sec_Rot2p_complex: PAS_chr3_0483_ERNG_FLIII_NG_Rot2p_complex ER Glycan trimming III | H2O + PAS_chr3_0483_G1M9 → D-Glucose + PAS_chr3_0483_M9 | endoplasmic reticulum | - | - | -
PAS_chr3_0483_ERNG_FLIV_NG_sec_Mns1p_complex: PAS_chr3_0483_ERNG_FLIV_NG_Mns1p_complex ER demanosylation I | H2O + PAS_chr3_0483_M9 → D-Mannose + PAS_chr3_0483_M8 | endoplasmic reticulum | - | - | -
PAS_chr3_0483_COPII_TransM_ERGL1B_sec_Sec12p_Sar1p_Sec23p_Sec24p_Bet1p_Bos1p_complex: PAS_chr3_0483_M8_COPII_TransM_ERGL1B_sec_Sec12p_Sar1p_Sec23p_Sec24p_Bet1p_Bos1p_complex Pre budding complex forming for soluble proteins | H2O + GTP + PAS_chr3_0483_M8 → Phosphate + H+ + GDP + PAS_chr3_0483_M8_COP_coated | endoplasmic reticulum | - | - | -
PAS_chr3_0483_COPII_TransM_ERGL1B_sec_Sec12p_Sar1p_Shl23p_Lst1p_Bet1p_Bos1p_complex: PAS_chr3_0483_M8_COPII_TransM_ERGL1B_sec_Sec12p_Sar1p_Shl23p_Lst1p_Bet1p_Bos1p_complex Pre budding complex forming for soluble proteins | H2O + GTP + PAS_chr3_0483_M8 → Phosphate + H+ + GDP + PAS_chr3_0483_M8_COP_coated | endoplasmic reticulum | - | - | -
PAS_chr3_0483_misfold_ERAD_sec_Kar2p_complex: PAS chr3 0483 M9 ERAD misfold sec Kar2p complex | 12 ATP + 12 H2O + PAS_chr3_0483_M9 → 12 ADP + 12 Phosphate + 12 H+ + PAS_chr3_0483_M9_misf | endoplasmic reticulum | - | - | -
PAS_chr3_0483_ERAD2B: PAS chr3 0483 M9 ERAD2B | PAS_chr3_0483_M9_misf → PAS_chr3_0483_M9_misf_G1 | endoplasmic reticulum | - | - | -
PAS_chr3_0483_ERAD3A_sec_Mns1p_complex: PAS_chr3_0483_M9_ER demanosylation_s_ERAD3A_sec_Mns1p_complex | H2O + PAS_chr3_0483_M9_misf_G1 → D-Mannose + PAS_chr3_0483_M9_misf_G2 | endoplasmic reticulum | - | - | -
PAS_chr3_0483_ERAD4A_sec_Mnl1p_Pdi1p_complex: PAS_chr3_0483_M9_ERNG_FL_NG_Htm1p_Pdi1P complex ER demanosylation | H2O + PAS_chr3_0483_M9_misf_G2 → D-Mannose + PAS_chr3_0483_M9_misf_G3 | endoplasmic reticulum | - | - | -
PAS_chr3_0483_ERAD5B: PAS chr3 0483 M9 GPImisfoldII | PAS_chr3_0483_M9_misf_G3 → PAS_chr3_0483_M9_misf_G4 | endoplasmic reticulum | - | - | -
PAS_chr3_0483_ERADM_sec_Ubc6p_Ubc7p_Hrd1p_Hrd3p_Der1p_complex: PAS chr3 0483 M9 sec Ubc6p Ubc7p Hrd1p Hrd3p Der1p complex | PAS_chr3_0483_M9_misf_G4 → PAS_chr3_0483_M9_misf_G5 | endoplasmic reticulum | - | - | -
PAS_chr3_0483_ERADM2_sec_Ubc6p_Ubc7p_Doa10p_complex: PAS chr3 0483 M9 ERADM2 sec Ubc6p Ubc7p Doa10p complex | PAS_chr3_0483_M9_misf_G4 → PAS_chr3_0483_M9_misf_G5 | endoplasmic reticulum | - | - | -
PAS_chr3_0483_cycle_accumulation: PAS chr3 0483 M9 cycle accumulation | PAS_chr3_0483_M9_misf → PAS_chr3_0483_M9_misf2 | endoplasmic reticulum | - | - | -
PAS_chr3_0483_cycle_accumulation_sec_acc_Kar2p_complex: PAS chr3 0483 M9 cycle accumulation sec acc kar2p complex | 120 ATP + 120 H2O + PAS_chr3_0483_M9_misf2 → 120 ADP + 120 Phosphate + 120 H+ + PAS_chr3_0483_M9_misfolding_acc | endoplasmic reticulum | - | - | -
PAS_chr3_0509_folding_c: PAS_chr3_0509 folding into c | PAS_chr3_0509_peptide → PAS_chr3_0509_folding | cytoplasm | - | - | -
PAS_chr3_0509_misfold_c: PAS_chr3_0509 Misfolding | PAS_chr3_0509_folding → PAS_chr3_0509_misfolding | cytoplasm | - | - | -
PAS_chr3_0509_degradation_misfolding_c: PAS_chr3_0509 Misfolding | PAS_chr3_0509_misfolding → PAS_chr3_0509_subunit | cytoplasm | - | - | -
r_PAS_chr3_0509_subunit_degradation | 196 H2O + 196 ATP + PAS_chr3_0509_subunit → 196 H+ + 196 Phosphate + 6 L-Glutamine + 6 L-Glutamate + 196 ADP + 3 L-Methionine + 14 L-Serine + 5 L-Alanine + 7 L-Aspartate + 11 Glycine + 11 L-Asparagine + 3 L-Arginine + 10 L-Phenylalanine + 22 L-Lysine + 13 L-Threonine + 9 L-Leucine + 4 L-Histidine + 9 L-Valine + 9 L-Proline + 10 L-Isoleucine | cytoplasm | - | - | -
PAS_chr3_0515_Post_translation_PSTA_sec_RAC_complex | PAS_chr3_0515_peptide → PAS_chr3_0515_translocate_1 | cytoplasm | - | - | -
PAS_chr3_0515_Post_translation_PSTA_sec_Ssa1_Ydj1_Snl1_complex | H2O + ATP + PAS_chr3_0515_translocate_1 → H+ + Phosphate + ADP + PAS_chr3_0515_translocate_2 | cytoplasm | - | - | -
PAS_chr3_0515_Post_translation_PSTA_sec_SEC61SEC63C_complex | PAS_chr3_0515_translocate_2 → PAS_chr3_0515_translocate_3 | cytoplasm | - | - | -
PAS_chr3_0515_ERNG_NG_sec_OSTC_complex: PAS_chr3_0515_ERNG_NG_OSTC_complex ER N-glycosylation | (Glc)3(GlcNAc)2(Man)9(PP-Dol)1 + PAS_chr3_0515 → Dolichyl phosphate + PAS_chr3_0515_G3M9 | endoplasmic reticulum | - | - | -
PAS_chr3_0515_ERNG_FLI_NG_sec_Cwh41p_complex: PAS_chr3_0515_ERNG_FLI_NG_Cwh41p_complex ER Glycan trimming I | H2O + PAS_chr3_0515_G3M9 → D-Glucose + PAS_chr3_0515_G2M9 | endoplasmic reticulum | - | - | -
PAS_chr3_0515_ERNG_FLII_NG_sec_Rot2p_complex: PAS_chr3_0515_ERNG_FLII_NG_Rot2p_complex ER Glycan trimming II | H2O + PAS_chr3_0515_G2M9 → D-Glucose + PAS_chr3_0515_G1M9 | endoplasmic reticulum | - | - | -
PAS_chr3_0515_ERNG_FLIII_NG_sec_Rot2p_complex: PAS_chr3_0515_ERNG_FLIII_NG_Rot2p_complex ER Glycan trimming III | H2O + PAS_chr3_0515_G1M9 → D-Glucose + PAS_chr3_0515_M9 | endoplasmic reticulum | - | - | -
PAS_chr3_0515_ERNG_FLIV_NG_sec_Mns1p_complex: PAS_chr3_0515_ERNG_FLIV_NG_Mns1p_complex ER demanosylation I | H2O + PAS_chr3_0515_M9 → D-Mannose + PAS_chr3_0515_M8 | endoplasmic reticulum | - | - | -
PAS_chr3_0515_COPII_TransM_ERGL1B_sec_Sec12p_Sar1p_Sec23p_Sec24p_Bet1p_Bos1p_complex: PAS_chr3_0515_M8_COPII_TransM_ERGL1B_sec_Sec12p_Sar1p_Sec23p_Sec24p_Bet1p_Bos1p_complex Pre budding complex forming for soluble proteins | H2O + GTP + PAS_chr3_0515_M8 → Phosphate + H+ + GDP + PAS_chr3_0515_M8_COP_coated | endoplasmic reticulum | - | - | -
PAS_chr3_0515_COPII_TransM_ERGL1B_sec_Sec12p_Sar1p_Shl23p_Lst1p_Bet1p_Bos1p_complex: PAS_chr3_0515_M8_COPII_TransM_ERGL1B_sec_Sec12p_Sar1p_Shl23p_Lst1p_Bet1p_Bos1p_complex Pre budding complex forming for soluble proteins | H2O + GTP + PAS_chr3_0515_M8 → Phosphate + H+ + GDP + PAS_chr3_0515_M8_COP_coated | endoplasmic reticulum | - | - | -
PAS_chr3_0515_misfold_ERAD_sec_Kar2p_complex: PAS chr3 0515 M9 ERAD misfold sec Kar2p complex | 12 ATP + 12 H2O + PAS_chr3_0515_M9 → 12 ADP + 12 Phosphate + 12 H+ + PAS_chr3_0515_M9_misf | endoplasmic reticulum | - | - | -
PAS_chr3_0515_ERAD2B: PAS chr3 0515 M9 ERAD2B | PAS_chr3_0515_M9_misf → PAS_chr3_0515_M9_misf_G1 | endoplasmic reticulum | - | - | -
PAS_chr3_0515_ERAD3A_sec_Mns1p_complex: PAS_chr3_0515_M9_ER demanosylation_s_ERAD3A_sec_Mns1p_complex | H2O + PAS_chr3_0515_M9_misf_G1 → D-Mannose + PAS_chr3_0515_M9_misf_G2 | endoplasmic reticulum | - | - | -
PAS_chr3_0515_ERAD4A_sec_Mnl1p_Pdi1p_complex: PAS_chr3_0515_M9_ERNG_FL_NG_Htm1p_Pdi1P complex ER demanosylation | H2O + PAS_chr3_0515_M9_misf_G2 → D-Mannose + PAS_chr3_0515_M9_misf_G3 | endoplasmic reticulum | - | - | -
PAS_chr3_0515_ERAD5B: PAS chr3 0515 M9 GPImisfoldII | PAS_chr3_0515_M9_misf_G3 → PAS_chr3_0515_M9_misf_G4 | endoplasmic reticulum | - | - | -
PAS_chr3_0515_ERADM_sec_Ubc6p_Ubc7p_Hrd1p_Hrd3p_Der1p_complex: PAS chr3 0515 M9 sec Ubc6p Ubc7p Hrd1p Hrd3p Der1p complex | PAS_chr3_0515_M9_misf_G4 → PAS_chr3_0515_M9_misf_G5 | endoplasmic reticulum | - | - | -
PAS_chr3_0515_ERADM2_sec_Ubc6p_Ubc7p_Doa10p_complex: PAS chr3 0515 M9 ERADM2 sec Ubc6p Ubc7p Doa10p complex | PAS_chr3_0515_M9_misf_G4 → PAS_chr3_0515_M9_misf_G5 | endoplasmic reticulum | - | - | -
PAS_chr3_0515_cycle_accumulation: PAS chr3 0515 M9 cycle accumulation | PAS_chr3_0515_M9_misf → PAS_chr3_0515_M9_misf2 | endoplasmic reticulum | - | - | -
PAS_chr3_0515_cycle_accumulation_sec_acc_Kar2p_complex: PAS chr3 0515 M9 cycle accumulation sec acc kar2p complex | 120 ATP + 120 H2O + PAS_chr3_0515_M9_misf2 → 120 ADP + 120 Phosphate + 120 H+ + PAS_chr3_0515_M9_misfolding_acc | endoplasmic reticulum | - | - | -
PAS_chr3_0534_folding_c: PAS_chr3_0534 folding into c | PAS_chr3_0534_peptide → PAS_chr3_0534_folding | cytoplasm | - | - | -
PAS_chr3_0534_misfold_c: PAS_chr3_0534 Misfolding | PAS_chr3_0534_folding → PAS_chr3_0534_misfolding | cytoplasm | - | - | -
PAS_chr3_0534_degradation_misfolding_c: PAS_chr3_0534 Misfolding | PAS_chr3_0534_misfolding → PAS_chr3_0534_subunit | cytoplasm | - | - | -
r_PAS_chr3_0534_subunit_degradation | 351 H2O + 351 ATP + PAS_chr3_0534_subunit → 351 H+ + 351 Phosphate + 20 L-Glutamine + 28 L-Glutamate + 351 ADP + 8 L-Methionine + 10 L-Serine + 13 L-Alanine + 14 L-Aspartate + 13 Glycine + 7 L-Asparagine + 16 L-Arginine + 7 L-Phenylalanine + 23 L-Lysine + 9 L-Tyrosine + 11 L-Threonine + 4 L-Cysteine + 21 L-Leucine + 4 L-Histidine + 17 L-Valine + 29 L-Proline + 17 L-Isoleucine | cytoplasm | - | - | -
PAS_chr3_0614_folding_c: PAS_chr3_0614 folding into c | PAS_chr3_0614_peptide → PAS_chr3_0614_folding | cytoplasm | - | - | -
PAS_chr3_0614_misfold_c: PAS_chr3_0614 Misfolding | PAS_chr3_0614_folding → PAS_chr3_0614_misfolding | cytoplasm | - | - | -
PAS_chr3_0614_degradation_misfolding_c: PAS_chr3_0614 Misfolding | PAS_chr3_0614_misfolding → PAS_chr3_0614_subunit | cytoplasm | - | - | -
r_PAS_chr3_0614_subunit_degradation | 1248 H2O + 1248 ATP + PAS_chr3_0614_subunit → 1248 H+ + 1248 Phosphate + 60 L-Glutamine + 53 L-Glutamate + 1248 ADP + 14 L-Methionine + 70 L-Serine + 71 L-Alanine + 49 L-Aspartate + 65 Glycine + 60 L-Asparagine + 46 L-Arginine + 3 L-Tryptophan + 38 L-Phenylalanine + 34 L-Lysine + 41 L-Tyrosine + 45 L-Threonine + 11 L-Cysteine + 104 L-Leucine + 15 L-Histidine + 59 L-Valine + 73 L-Proline + 50 L-Isoleucine | cytoplasm | - | - | -
PAS_chr3_0685_co_translation_TC_sec_SRPC_complex: PAS_chr3_0685 signal peptide recognition | PAS_chr3_0685_peptide → PAS_chr3_0685_translocate_1 | cytoplasm | - | - | -
PAS_chr3_0685_co_translation_TC_sec_SRC_complex: PAS_chr3_0685 signal peptide recognition | PAS_chr3_0685_translocate_1 → PAS_chr3_0685_translocate_2 | cytoplasm | - | - | -
PAS_chr3_0685_co_translation_TC_sec_SEC61C_complex: Biding of PAS_chr3_0685-SRPC-SRC to the translocator SEC61C SRCPC and SRC dissociation | 2 H2O + 2 GTP + PAS_chr3_0685_translocate_2 → H+ + 2 Phosphate + 2 GDP + PAS_chr3_0685_translocate_3 | cytoplasm | - | - | -
PAS_chr3_0685_co_translation_TC_sec_SSH1C_complex: Biding of PAS_chr3_0685-SRPC-SRC to the translocator SEC61C alternative SRCPC and SRC dissociation | 2 H2O + 2 GTP + PAS_chr3_0685_translocate_2 → H+ + 2 Phosphate + 2 GDP + PAS_chr3_0685_translocate_3 | cytoplasm | - | - | -
PAS_chr3_0690_folding_c: PAS_chr3_0690 folding into c | PAS_chr3_0690_peptide → PAS_chr3_0690_folding | cytoplasm | - | - | -
PAS_chr3_0690_misfold_c: PAS_chr3_0690 Misfolding | PAS_chr3_0690_folding → PAS_chr3_0690_misfolding | cytoplasm | - | - | -
PAS_chr3_0690_degradation_misfolding_c: PAS_chr3_0690 Misfolding | PAS_chr3_0690_misfolding → PAS_chr3_0690_subunit | cytoplasm | - | - | -
r_PAS_chr3_0690_subunit_degradation | 380 H2O + 380 ATP + PAS_chr3_0690_subunit → 380 H+ + 380 Phosphate + 23 L-Glutamine + 29 L-Glutamate + 380 ADP + 2 L-Methionine + 31 L-Serine + 17 L-Alanine + 14 L-Aspartate + 15 Glycine + 10 L-Asparagine + 10 L-Arginine + 2 L-Tryptophan + 11 L-Phenylalanine + 10 L-Lysine + 14 L-Tyrosine + 9 L-Threonine + L-Cysteine + 41 L-Leucine + 10 L-Histidine + 20 L-Valine + 5 L-Proline + 20 L-Isoleucine | cytoplasm | - | - | -
PAS_chr3_0787_Post_translation_PSTA_sec_RAC_complex | PAS_chr3_0787_peptide → PAS_chr3_0787_translocate_1 | cytoplasm | - | - | -
PAS_chr3_0787_Post_translation_PSTA_sec_Ssa1_Ydj1_Snl1_complex | H2O + ATP + PAS_chr3_0787_translocate_1 → H+ + Phosphate + ADP + PAS_chr3_0787_translocate_2 | cytoplasm | - | - | -
PAS_chr3_0787_Post_translation_PSTA_sec_SEC61SEC63C_complex | PAS_chr3_0787_translocate_2 → PAS_chr3_0787_translocate_3 | cytoplasm | - | - | -
PAS_chr3_0787_OG_EROG_sec_Pmt2p_Pmt5p_Pmt1p_Pmt6p_Pmt4p_complex: PAS_chr3_0787_OG_EROG_Pmt2p_Pmt5p_Pmt1p_Pmt6p_Pmt4p_complex ER O-glycosylation | Dolichyl phosphate D-mannose + PAS_chr3_0787 → Dolichyl phosphate + PAS_chr3_0787_OG_M1 | endoplasmic reticulum | - | - | -
PAS_chr3_0787_ERNG_NG_sec_OSTC_complex: PAS_chr3_0787_OG_M1_ERNG_NG_OSTC_complex ER N-glycosylation | 3 (Glc)3(GlcNAc)2(Man)9(PP-Dol)1 + PAS_chr3_0787_OG_M1 → 3 Dolichyl phosphate + PAS_chr3_0787_OG_M1_G3M9 | endoplasmic reticulum | - | - | -
PAS_chr3_0787_ERNG_FLI_NG_sec_Cwh41p_complex: PAS_chr3_0787_OG_M1_ERNG_FLI_NG_Cwh41p_complex ER Glycan trimming I | 3 H2O + PAS_chr3_0787_OG_M1_G3M9 → 3 D-Glucose + PAS_chr3_0787_OG_M1_G2M9 | endoplasmic reticulum | - | - | -
PAS_chr3_0787_ERNG_FLII_NG_sec_Rot2p_complex: PAS_chr3_0787_OG_M1_ERNG_FLII_NG_Rot2p_complex ER Glycan trimming II | 3 H2O + PAS_chr3_0787_OG_M1_G2M9 → 3 D-Glucose + PAS_chr3_0787_OG_M1_G1M9 | endoplasmic reticulum | - | - | -
PAS_chr3_0787_ERNG_FLIII_NG_sec_Rot2p_complex: PAS_chr3_0787_OG_M1_ERNG_FLIII_NG_Rot2p_complex ER Glycan trimming III | 3 H2O + PAS_chr3_0787_OG_M1_G1M9 → 3 D-Glucose + PAS_chr3_0787_OG_M1_M9 | endoplasmic reticulum | - | - | -
PAS_chr3_0787_ERNG_FLIV_NG_sec_Mns1p_complex: PAS_chr3_0787_OG_M1_ERNG_FLIV_NG_Mns1p_complex ER demanosylation I | 3 H2O + PAS_chr3_0787_OG_M1_M9 → 3 D-Mannose + PAS_chr3_0787_OG_M1_M8 | endoplasmic reticulum | - | - | -
PAS_chr3_0787_COPII_TransM_ERGL1B_sec_Sec12p_Sar1p_Sec23p_Sec24p_Bet1p_Bos1p_complex: PAS_chr3_0787_OG_M1_M8_COPII_TransM_ERGL1B_sec_Sec12p_Sar1p_Sec23p_Sec24p_Bet1p_Bos1p_complex Pre budding complex forming for soluble proteins | H2O + GTP + PAS_chr3_0787_OG_M1_M8 → Phosphate + H+ + GDP + PAS_chr3_0787_OG_M1_M8_COP_coated | endoplasmic reticulum | - | - | -
PAS_chr3_0787_COPII_TransM_ERGL1B_sec_Sec12p_Sar1p_Shl23p_Lst1p_Bet1p_Bos1p_complex: PAS_chr3_0787_OG_M1_M8_COPII_TransM_ERGL1B_sec_Sec12p_Sar1p_Shl23p_Lst1p_Bet1p_Bos1p_complex Pre budding complex forming for soluble proteins | H2O + GTP + PAS_chr3_0787_OG_M1_M8 → Phosphate + H+ + GDP + PAS_chr3_0787_OG_M1_M8_COP_coated | endoplasmic reticulum | - | - | -
PAS_chr3_0787_misfold_ERAD_sec_Kar2p_complex: PAS chr3 0787 OG M1 M9 ERAD misfold sec Kar2p complex | 14 ATP + 14 H2O + PAS_chr3_0787_OG_M1_M9 → 14 ADP + 14 Phosphate + 14 H+ + PAS_chr3_0787_OG_M1_M9_misf | endoplasmic reticulum | - | - | -
PAS_chr3_0787_ERAD2B: PAS chr3 0787 OG M1 M9 ERAD2B | PAS_chr3_0787_OG_M1_M9_misf → PAS_chr3_0787_OG_M1_M9_misf_G1 | endoplasmic reticulum | - | - | -
PAS_chr3_0787_ERAD3A_sec_Mns1p_complex: PAS_chr3_0787_OG_M1_M9_ER demanosylation_s_ERAD3A_sec_Mns1p_complex | 3 H2O + PAS_chr3_0787_OG_M1_M9_misf_G1 → 3 D-Mannose + PAS_chr3_0787_OG_M1_M9_misf_G2 | endoplasmic reticulum | - | - | -
PAS_chr3_0787_ERAD4A_sec_Mnl1p_Pdi1p_complex: PAS_chr3_0787_OG_M1_M9_ERNG_FL_NG_Htm1p_Pdi1P complex ER demanosylation | 3 H2O + PAS_chr3_0787_OG_M1_M9_misf_G2 → 3 D-Mannose + PAS_chr3_0787_OG_M1_M9_misf_G3 | endoplasmic reticulum | - | - | -
PAS_chr3_0787_ERAD5B: PAS chr3 0787 OG M1 M9 GPImisfoldII | PAS_chr3_0787_OG_M1_M9_misf_G3 → PAS_chr3_0787_OG_M1_M9_misf_G4 | endoplasmic reticulum | - | - | -
PAS_chr3_0787_ERADM_sec_Ubc6p_Ubc7p_Hrd1p_Hrd3p_Der1p_complex: PAS chr3 0787 OG M1 M9 sec Ubc6p Ubc7p Hrd1p Hrd3p Der1p complex | PAS_chr3_0787_OG_M1_M9_misf_G4 → PAS_chr3_0787_OG_M1_M9_misf_G5 | endoplasmic reticulum | - | - | -
PAS_chr3_0787_ERADM2_sec_Ubc6p_Ubc7p_Doa10p_complex: PAS chr3 0787 OG M1 M9 ERADM2 sec Ubc6p Ubc7p Doa10p complex | PAS_chr3_0787_OG_M1_M9_misf_G4 → PAS_chr3_0787_OG_M1_M9_misf_G5 | endoplasmic reticulum | - | - | -
PAS_chr3_0787_cycle_accumulation: PAS chr3 0787 OG M1 M9 cycle accumulation | PAS_chr3_0787_OG_M1_M9_misf → PAS_chr3_0787_OG_M1_M9_misf2 | endoplasmic reticulum | - | - | -
PAS_chr3_0787_cycle_accumulation_sec_acc_Kar2p_complex: PAS chr3 0787 OG M1 M9 cycle accumulation sec acc kar2p complex | 140 ATP + 140 H2O + PAS_chr3_0787_OG_M1_M9_misf2 → 140 ADP + 140 Phosphate + 140 H+ + PAS_chr3_0787_OG_M1_M9_misfolding_acc | endoplasmic reticulum | - | - | -
PAS_chr3_0856_folding_c: PAS_chr3_0856 folding into c | PAS_chr3_0856_peptide → PAS_chr3_0856_folding | cytoplasm | - | - | -
PAS_chr3_0856_misfold_c: PAS_chr3_0856 Misfolding | PAS_chr3_0856_folding → PAS_chr3_0856_misfolding | cytoplasm | - | - | -
PAS_chr3_0856_degradation_misfolding_c: PAS_chr3_0856 Misfolding | PAS_chr3_0856_misfolding → PAS_chr3_0856_subunit | cytoplasm | - | - | -
r_PAS_chr3_0856_subunit_degradation | 1337 H2O + 1337 ATP + PAS_chr3_0856_subunit → 1337 H+ + 1337 Phosphate + 49 L-Glutamine + 76 L-Glutamate + 1337 ADP + 11 L-Methionine + 71 L-Serine + 67 L-Alanine + 76 L-Aspartate + 63 Glycine + 55 L-Asparagine + 28 L-Arginine + 8 L-Tryptophan + 56 L-Phenylalanine + 81 L-Lysine + 31 L-Tyrosine + 49 L-Threonine + 9 L-Cysteine + 106 L-Leucine + 19 L-Histidine + 58 L-Valine + 53 L-Proline + 64 L-Isoleucine | cytoplasm | - | - | -
PAS_chr3_0924_folding_c: PAS_chr3_0924 folding into c | PAS_chr3_0924_peptide → PAS_chr3_0924_folding | cytoplasm | - | - | -
PAS_chr3_0924_misfold_c: PAS_chr3_0924 Misfolding | PAS_chr3_0924_folding → PAS_chr3_0924_misfolding | cytoplasm | - | - | -
PAS_chr3_0924_degradation_misfolding_c: PAS_chr3_0924 Misfolding | PAS_chr3_0924_misfolding → PAS_chr3_0924_subunit | cytoplasm | - | - | -
r_PAS_chr3_0924_subunit_degradation | 217 H2O + 217 ATP + PAS_chr3_0924_subunit → 217 H+ + 217 Phosphate + 6 L-Glutamine + 13 L-Glutamate + 217 ADP + 4 L-Methionine + 11 L-Serine + 9 L-Alanine + 12 L-Aspartate + 8 Glycine + 6 L-Asparagine + 9 L-Arginine + 3 L-Tryptophan + 6 L-Phenylalanine + 10 L-Lysine + 6 L-Tyrosine + 4 L-Threonine + 3 L-Cysteine + 17 L-Leucine + 2 L-Histidine + 9 L-Valine + 20 L-Proline + 10 L-Isoleucine | cytoplasm | - | - | -
PAS_chr3_0990_folding_c: PAS_chr3_0990 folding into c | PAS_chr3_0990_peptide → PAS_chr3_0990_folding | cytoplasm | - | - | -
PAS_chr3_0990_misfold_c: PAS_chr3_0990 Misfolding | PAS_chr3_0990_folding → PAS_chr3_0990_misfolding | cytoplasm | - | - | -
PAS_chr3_0990_degradation_misfolding_c: PAS_chr3_0990 Misfolding | PAS_chr3_0990_misfolding → PAS_chr3_0990_subunit | cytoplasm | - | - | -
r_PAS_chr3_0990_subunit_degradation | 858 H2O + 858 ATP + PAS_chr3_0990_subunit → 858 H+ + 858 Phosphate + 28 L-Glutamine + 68 L-Glutamate + 858 ADP + 12 L-Methionine + 64 L-Serine + 28 L-Alanine + 51 L-Aspartate + 20 Glycine + 46 L-Asparagine + 29 L-Arginine + 4 L-Tryptophan + 26 L-Phenylalanine + 54 L-Lysine + 10 L-Tyrosine + 39 L-Threonine + L-Cysteine + 56 L-Leucine + 10 L-Histidine + 44 L-Valine + 27 L-Proline + 44 L-Isoleucine | cytoplasm | - | - | -
PAS_chr3_1014_Post_translation_PSTA_sec_RAC_complex | PAS_chr3_1014_peptide → PAS_chr3_1014_translocate_1 | cytoplasm | - | - | -
PAS_chr3_1014_Post_translation_PSTA_sec_Ssa1_Ydj1_Snl1_complex | H2O + ATP + PAS_chr3_1014_translocate_1 → H+ + Phosphate + ADP + PAS_chr3_1014_translocate_2 | cytoplasm | - | - | -
PAS_chr3_1014_Post_translation_PSTA_sec_SEC61SEC63C_complex | PAS_chr3_1014_translocate_2 → PAS_chr3_1014_translocate_3 | cytoplasm | - | - | -
PAS_chr3_1018_co_translation_TC_sec_SRPC_complex: PAS_chr3_1018 signal peptide recognition | PAS_chr3_1018_peptide → PAS_chr3_1018_translocate_1 | cytoplasm | - | - | -
PAS_chr3_1018_co_translation_TC_sec_SRC_complex: PAS_chr3_1018 signal peptide recognition | PAS_chr3_1018_translocate_1 → PAS_chr3_1018_translocate_2 | cytoplasm | - | - | -
PAS_chr3_1018_co_translation_TC_sec_SEC61C_complex: Biding of PAS_chr3_1018-SRPC-SRC to the translocator SEC61C SRCPC and SRC dissociation | 2 H2O + 2 GTP + PAS_chr3_1018_translocate_2 → H+ + 2 Phosphate + 2 GDP + PAS_chr3_1018_translocate_3 | cytoplasm | - | - | -
PAS_chr3_1018_co_translation_TC_sec_SSH1C_complex: Biding of PAS_chr3_1018-SRPC-SRC to the translocator SEC61C alternative SRCPC and SRC dissociation | 2 H2O + 2 GTP + PAS_chr3_1018_translocate_2 → H+ + 2 Phosphate + 2 GDP + PAS_chr3_1018_translocate_3 | cytoplasm | - | - | -
PAS_chr3_1018_OG_EROG_sec_Pmt2p_Pmt5p_Pmt1p_Pmt6p_Pmt4p_complex: PAS_chr3_1018_OG_EROG_Pmt2p_Pmt5p_Pmt1p_Pmt6p_Pmt4p_complex ER O-glycosylation | Dolichyl phosphate D-mannose + PAS_chr3_1018 → Dolichyl phosphate + PAS_chr3_1018_OG_M1 | endoplasmic reticulum | - | - | -
PAS_chr3_1018_ERNG_NG_sec_OSTC_complex: PAS_chr3_1018_OG_M1_ERNG_NG_OSTC_complex ER N-glycosylation | 3 (Glc)3(GlcNAc)2(Man)9(PP-Dol)1 + PAS_chr3_1018_OG_M1 → 3 Dolichyl phosphate + PAS_chr3_1018_OG_M1_G3M9 | endoplasmic reticulum | - | - | -
PAS_chr3_1018_ERNG_FLI_NG_sec_Cwh41p_complex: PAS_chr3_1018_OG_M1_ERNG_FLI_NG_Cwh41p_complex ER Glycan trimming I | 3 H2O + PAS_chr3_1018_OG_M1_G3M9 → 3 D-Glucose + PAS_chr3_1018_OG_M1_G2M9 | endoplasmic reticulum | - | - | -
PAS_chr3_1018_ERNG_FLII_NG_sec_Rot2p_complex: PAS_chr3_1018_OG_M1_ERNG_FLII_NG_Rot2p_complex ER Glycan trimming II | 3 H2O + PAS_chr3_1018_OG_M1_G2M9 → 3 D-Glucose + PAS_chr3_1018_OG_M1_G1M9 | endoplasmic reticulum | - | - | -
PAS_chr3_1018_ERNG_FLIII_NG_sec_Rot2p_complex: PAS_chr3_1018_OG_M1_ERNG_FLIII_NG_Rot2p_complex ER Glycan trimming III | 3 H2O + PAS_chr3_1018_OG_M1_G1M9 → 3 D-Glucose + PAS_chr3_1018_OG_M1_M9 | endoplasmic reticulum | - | - | -
PAS_chr3_1018_ERNG_FLIV_NG_sec_Mns1p_complex: PAS_chr3_1018_OG_M1_ERNG_FLIV_NG_Mns1p_complex ER demanosylation I | 3 H2O + PAS_chr3_1018_OG_M1_M9 → 3 D-Mannose + PAS_chr3_1018_OG_M1_M8 | endoplasmic reticulum | - | - | -
PAS_chr3_1018_COPII_TransM_ERGL1B_sec_Sec12p_Sar1p_Sec23p_Sec24p_Bet1p_Bos1p_complex: PAS_chr3_1018_OG_M1_M8_COPII_TransM_ERGL1B_sec_Sec12p_Sar1p_Sec23p_Sec24p_Bet1p_Bos1p_complex Pre budding complex forming for soluble proteins | H2O + GTP + PAS_chr3_1018_OG_M1_M8 → Phosphate + H+ + GDP + PAS_chr3_1018_OG_M1_M8_COP_coated | endoplasmic reticulum | - | - | -
PAS_chr3_1018_COPII_TransM_ERGL1B_sec_Sec12p_Sar1p_Shl23p_Lst1p_Bet1p_Bos1p_complex: PAS_chr3_1018_OG_M1_M8_COPII_TransM_ERGL1B_sec_Sec12p_Sar1p_Shl23p_Lst1p_Bet1p_Bos1p_complex Pre budding complex forming for soluble proteins | H2O + GTP + PAS_chr3_1018_OG_M1_M8 → Phosphate + H+ + GDP + PAS_chr3_1018_OG_M1_M8_COP_coated | endoplasmic reticulum | - | - | -
PAS_chr3_1018_misfold_ERAD_sec_Kar2p_complex: PAS chr3 1018 OG M1 M9 ERAD misfold sec Kar2p complex | 17 ATP + 17 H2O + PAS_chr3_1018_OG_M1_M9 → 17 ADP + 17 Phosphate + 17 H+ + PAS_chr3_1018_OG_M1_M9_misf | endoplasmic reticulum | - | - | -
PAS_chr3_1018_ERAD2B: PAS chr3 1018 OG M1 M9 ERAD2B | PAS_chr3_1018_OG_M1_M9_misf → PAS_chr3_1018_OG_M1_M9_misf_G1 | endoplasmic reticulum | - | - | -
PAS_chr3_1018_ERAD3A_sec_Mns1p_complex: PAS_chr3_1018_OG_M1_M9_ER demanosylation_s_ERAD3A_sec_Mns1p_complex | 3 H2O + PAS_chr3_1018_OG_M1_M9_misf_G1 → 3 D-Mannose + PAS_chr3_1018_OG_M1_M9_misf_G2 | endoplasmic reticulum | - | - | -
PAS_chr3_1018_ERAD4A_sec_Mnl1p_Pdi1p_complex: PAS_chr3_1018_OG_M1_M9_ERNG_FL_NG_Htm1p_Pdi1P complex ER demanosylation | 3 H2O + PAS_chr3_1018_OG_M1_M9_misf_G2 → 3 D-Mannose + PAS_chr3_1018_OG_M1_M9_misf_G3 | endoplasmic reticulum | - | - | -
PAS_chr3_1018_ERAD5B: PAS chr3 1018 OG M1 M9 GPImisfoldII | PAS_chr3_1018_OG_M1_M9_misf_G3 → PAS_chr3_1018_OG_M1_M9_misf_G4 | endoplasmic reticulum | - | - | -
PAS_chr3_1018_ERADM_sec_Ubc6p_Ubc7p_Hrd1p_Hrd3p_Der1p_complex: PAS chr3 1018 OG M1 M9 sec Ubc6p Ubc7p Hrd1p Hrd3p Der1p complex | PAS_chr3_1018_OG_M1_M9_misf_G4 → PAS_chr3_1018_OG_M1_M9_misf_G5 | endoplasmic reticulum | - | - | -
PAS_chr3_1018_ERADM2_sec_Ubc6p_Ubc7p_Doa10p_complex: PAS chr3 1018 OG M1 M9 ERADM2 sec Ubc6p Ubc7p Doa10p complex | PAS_chr3_1018_OG_M1_M9_misf_G4 → PAS_chr3_1018_OG_M1_M9_misf_G5 | endoplasmic reticulum | - | - | -
PAS_chr3_1018_cycle_accumulation: PAS chr3 1018 OG M1 M9 cycle accumulation | PAS_chr3_1018_OG_M1_M9_misf → PAS_chr3_1018_OG_M1_M9_misf2 | endoplasmic reticulum | - | - | -
PAS_chr3_1018_cycle_accumulation_sec_acc_Kar2p_complex: PAS chr3 1018 OG M1 M9 cycle accumulation sec acc kar2p complex | 170 ATP + 170 H2O + PAS_chr3_1018_OG_M1_M9_misf2 → 170 ADP + 170 Phosphate + 170 H+ + PAS_chr3_1018_OG_M1_M9_misfolding_acc | endoplasmic reticulum | - | - | -
PAS_chr3_1098_folding_c: PAS_chr3_1098 folding into c | PAS_chr3_1098_peptide → PAS_chr3_1098_folding | cytoplasm | - | - | -
PAS_chr3_1098_misfold_c: PAS_chr3_1098 Misfolding | PAS_chr3_1098_folding → PAS_chr3_1098_misfolding | cytoplasm | - | - | -
PAS_chr3_1098_degradation_misfolding_c: PAS_chr3_1098 Misfolding | PAS_chr3_1098_misfolding → PAS_chr3_1098_subunit | cytoplasm | - | - | -
r_PAS_chr3_1098_subunit_degradation | 247 H2O + 247 ATP + PAS_chr3_1098_subunit → 247 H+ + 247 Phosphate + 9 L-Glutamine + 13 L-Glutamate + 247 ADP + 4 L-Methionine + 13 L-Serine + 7 L-Alanine + 12 L-Aspartate + 11 Glycine + 12 L-Asparagine + 8 L-Arginine + 2 L-Tryptophan + 6 L-Phenylalanine + 9 L-Lysine + 8 L-Tyrosine + 15 L-Threonine + 4 L-Cysteine + 22 L-Leucine + 5 L-Histidine + 14 L-Valine + 5 L-Proline + 12 L-Isoleucine | cytoplasm | - | - | -
PAS_chr3_1259_Post_translation_PSTA_sec_RAC_complex | PAS_chr3_1259_peptide → PAS_chr3_1259_translocate_1 | cytoplasm | - | - | -
PAS_chr3_1259_Post_translation_PSTA_sec_Ssa1_Ydj1_Snl1_complex | H2O + ATP + PAS_chr3_1259_translocate_1 → H+ + Phosphate + ADP + PAS_chr3_1259_translocate_2 | cytoplasm | - | - | -
PAS_chr3_1259_Post_translation_PSTA_sec_SEC61SEC63C_complex | PAS_chr3_1259_translocate_2 → PAS_chr3_1259_translocate_3 | cytoplasm | - | - | -
PAS_chr3_1259_ERNG_NG_sec_OSTC_complex: PAS_chr3_1259_ERNG_NG_OSTC_complex ER N-glycosylation | (Glc)3(GlcNAc)2(Man)9(PP-Dol)1 + PAS_chr3_1259 → Dolichyl phosphate + PAS_chr3_1259_G3M9 | endoplasmic reticulum | - | - | -
PAS_chr3_1259_ERNG_FLI_NG_sec_Cwh41p_complex: PAS_chr3_1259_ERNG_FLI_NG_Cwh41p_complex ER Glycan trimming I | H2O + PAS_chr3_1259_G3M9 → D-Glucose + PAS_chr3_1259_G2M9 | endoplasmic reticulum | - | - | -
PAS_chr3_1259_ERNG_FLII_NG_sec_Rot2p_complex: PAS_chr3_1259_ERNG_FLII_NG_Rot2p_complex ER Glycan trimming II | H2O + PAS_chr3_1259_G2M9 → D-Glucose + PAS_chr3_1259_G1M9 | endoplasmic reticulum | - | - | -
PAS_chr3_1259_ERNG_FLIII_NG_sec_Rot2p_complex: PAS_chr3_1259_ERNG_FLIII_NG_Rot2p_complex ER Glycan trimming III | H2O + PAS_chr3_1259_G1M9 → D-Glucose + PAS_chr3_1259_M9 | endoplasmic reticulum | - | - | -
PAS_chr3_1259_ERNG_FLIV_NG_sec_Mns1p_complex: PAS_chr3_1259_ERNG_FLIV_NG_Mns1p_complex ER demanosylation I | H2O + PAS_chr3_1259_M9 → D-Mannose + PAS_chr3_1259_M8 | endoplasmic reticulum | - | - | -